One subsystem of Generic genome-scale metabolic model of Homo sapiens (QuantitativeBiology/ai-hackathon-humangem), a genome-scale metabolic model of Homo sapiens: 4018 reactions and 538 genes (part 2 of 24).

125. Transport of Kynurenic Acid
   4-hydroxy-2-quinolinecarboxylic acid [extracellular] ⇌ 4-hydroxy-2-quinolinecarboxylic acid [cytosol]
   MetaNetX MNXR155930

126. Folate Transport by Oat1
   AKG [cytosol] + folate [extracellular] + Na+ [extracellular] ⇌ AKG [extracellular] + folate [cytosol] + Na+ [cytosol]
   Genes: SLC22A6
   MetaNetX MNXR157458

127. Transport of 2-Oxoadipate by Alpha-Ketoglutarate Antiport, EC 3.1.1.4
   2-oxoadipate [cytosol] + AKG [extracellular] ⇌ 2-oxoadipate [extracellular] + AKG [cytosol]
   Rhea 71739; MetaNetX MNXR94819

128. transport of AKG (cytosol to mitochondria)
   AKG [cytosol] + Pi [mitochondria] → AKG [mitochondria] + Pi [cytosol]
   Genes: SLC25A10
   Evidence: PMID 14598172, 10585886, 4424886, 4441366, 5099217, 8329439
   MetaNetX MNXR106292

129. transport of AKG and isocitrate (cytosol to mitochondria)
   AKG [mitochondria] + H+ [cytosol] + isocitrate [cytosol] → AKG [cytosol] + H+ [mitochondria] + isocitrate [mitochondria]
   Evidence: PMID 14598172
   MetaNetX MNXR106265

130. transport of AKG and L-2-aminoadipate (cytosol to mitochondria)
   AKG [cytosol] + L-2-aminoadipate [mitochondria] ⇌ AKG [mitochondria] + L-2-aminoadipate [cytosol]
   Genes: SLC25A21
   MetaNetX MNXR94780

131. transport of AKG and cis-aconitate (cytosol to mitochondria)
   AKG [mitochondria] + cis-aconitate [cytosol] + H+ [cytosol] → AKG [cytosol] + cis-aconitate [mitochondria] + H+ [mitochondria]
   Genes: SLC25A1
   Evidence: PMID 14598172
   MetaNetX MNXR106269

132. transport of AKG and cimetidine (cytosol to extracellular)
   AKG [cytosol] + cimetidine [extracellular] → AKG [extracellular] + cimetidine [cytosol]
   Genes: SLC22A7 or SLC22A8 or SLC22A6
   MetaNetX MNXR205763

133. Transport of Homovanillate by Oat3
   AKG [extracellular] + homovanillate [cytosol] ⇌ AKG [cytosol] + homovanillate [extracellular]
   Genes: SLC22A8
   Evidence: PMID 11967025, 12679720, 21865262
   MetaNetX MNXR158913

134. transport of AKG and dehydroepiandrosterone sulfate (cytosol to extracellular)
   AKG [cytosol] + dehydroepiandrosterone sulfate [extracellular] → AKG [extracellular] + dehydroepiandrosterone sulfate [cytosol]
   Genes: SLC22A7 or SLC22A11
   Rhea 72543; MetaNetX MNXR158896

135. Transport of 3-Hydroxy-Glutarate, Extracellular, Antiport
   AKG [extracellular] + 3-Hydroxy-Glutarate [cytosol] ⇌ AKG [cytosol] + 3-Hydroxy-Glutarate [extracellular]
   Genes: SLC22A8
   MetaNetX MNXR153990

136. transport of AKG and estrone 3-sulfate (cytosol to extracellular)
   AKG [cytosol] + estrone 3-sulfate [extracellular] → AKG [extracellular] + estrone 3-sulfate [cytosol]
   Genes: SLC22A7 or SLC22A11
   Rhea 72399; MetaNetX MNXR158897

137. Transport of (S)-2-hydroxyglutarate, extracellular, antiport (2-oxoglutarate)
   AKG [extracellular] + (S)-2-hydroxyglutarate [cytosol] ⇌ AKG [cytosol] + (S)-2-hydroxyglutarate [extracellular]
   Genes: SLC22A6
   Evidence: PMID 18365245

138. Indoxyl Sulfate Transport into the Kidney via Oat1 (Slc22A6)
   AKG [cytosol] + Indoxyl Sulfate [extracellular] → AKG [extracellular] + Indoxyl Sulfate [cytosol]
   Genes: SLC22A6
   Evidence: PMID 21476605, 21343587, 21303967
   MetaNetX MNXR205844

139. Transport of Glutarate, Extracellular, Antiport
   AKG [extracellular] + Glutarate [cytosol] ⇌ AKG [cytosol] + Glutarate [extracellular]
   Genes: SLC22A8
   Rhea 71751; MetaNetX MNXR157833

140. Transport by Oat1/Oat3 into Extracellular Space
   5-hydroxytryptophol [extracellular] + AKG [cytosol] ⇌ 5-hydroxytryptophol [cytosol] + AKG [extracellular]
   Genes: SLC22A8 or SLC22A6
   Evidence: PMID 14737013
   MetaNetX MNXR155144

141. Transport of (R)-2-hydroxyglutarate, extracellular, antiport (2-oxoglutarate)
   AKG [extracellular] + (R)-2-hydroxyglutarate [cytosol] ⇌ AKG [cytosol] + (R)-2-hydroxyglutarate [extracellular]
   Genes: SLC22A6
   Evidence: PMID 18365245

142. Transport of (R)-2-hydroxyglutarate, sodium symport (NaDC3)
   3 Na+ [extracellular] + (R)-2-hydroxyglutarate [extracellular] → 3 Na+ [cytosol] + (R)-2-hydroxyglutarate [cytosol]
   Genes: SLC13A3
   Evidence: PMID 18365245, 21264516
   Rhea 71964, 71963; MetaNetX MNXR201652

143. transport of (R)-2-hydroxyglutarate and estrone 3-sulfate (cytosol to extracellular)
   estrone 3-sulfate [extracellular] + (R)-2-hydroxyglutarate [cytosol] → estrone 3-sulfate [cytosol] + (R)-2-hydroxyglutarate [extracellular]
   Genes: SLC22A11
   Evidence: PMID 18365245

144. transport of estrone 3-sulfate (cytosol to extracellular)
   estrone 3-sulfate [extracellular] + glutathionyl-leukotriene C4 [cytosol] + HCO3- [cytosol] ⇌ estrone 3-sulfate [cytosol] + glutathionyl-leukotriene C4 [extracellular] + HCO3- [extracellular]
   Genes: SLCO1B1
   Evidence: PMID 14579113, 11076396
   MetaNetX MNXR106121

145. transport of estrone 3-sulfate (cytosol to extracellular)
   estrone 3-sulfate [extracellular] + HCO3- [cytosol] + S-glutathionyl-2-4-dinitrobenzene [cytosol] ⇌ estrone 3-sulfate [cytosol] + HCO3- [extracellular] + S-glutathionyl-2-4-dinitrobenzene [extracellular]
   Genes: SLCO1B1
   Evidence: PMID 14579113, 11076396
   MetaNetX MNXR106122

146. transport of estrone 3-sulfate (cytosol to extracellular)
   estrone 3-sulfate [extracellular] + HCO3- [cytosol] + S-glutathionyl-ethacrynic acid [cytosol] ⇌ estrone 3-sulfate [cytosol] + HCO3- [extracellular] + S-glutathionyl-ethacrynic acid [extracellular]
   Genes: SLCO1B1
   Evidence: PMID 14579113, 11076396
   MetaNetX MNXR106123

147. transport of estrone 3-sulfate (cytosol to endoplasmic reticulum)
   estrone 3-sulfate [cytosol] ⇌ estrone 3-sulfate [endoplasmic reticulum]
   Rhea 71835; MetaNetX MNXR106234

148. Estrone-Sulphate Transport by ABCa11
   ATP [cytosol] + estrone 3-sulfate [cytosol] + H2O [cytosol] → ADP [cytosol] + estrone 3-sulfate [extracellular] + H+ [cytosol] + Pi [cytosol]
   Genes: ABCC11
   Rhea 61349, 61348; MetaNetX MNXR156188

149. transport of estrone 3-sulfate (cytosol to extracellular)
   estrone 3-sulfate [extracellular] + HCO3- [cytosol] → estrone 3-sulfate [cytosol] + HCO3- [extracellular]
   Genes: SLCO1A2 or SLCO4A1 or SLCO1B3 or SLCO1B1 or SLCO2B1 or SLCO1C1 or SLCO3A1
   Rhea 73055; MetaNetX MNXR97961

150. Bicarbonate Transport (HCl/ (Hcl/NaHCO3 Antiport)
   chloride [cytosol] + H+ [cytosol] + HCO3- [extracellular] + Na+ [extracellular] ⇌ chloride [extracellular] + H+ [extracellular] + HCO3- [cytosol] + Na+ [cytosol]
   Genes: SLC4A8 or SLC4A10
   Evidence: PMID 14722772
   MetaNetX MNXR101904

151. Chloride Transport via Hydroxide Antiport (2:1), EC 2.7.3.2
   2 chloride [extracellular] + H2O [cytosol] → 2 chloride [cytosol] + H2O [extracellular]
   Genes: SLC26A6
   Evidence: PMID 12759755
   MetaNetX MNXR96768

152. transport of chloride (cytosol to extracellular)
   chloride [cytosol] + K+ [cytosol] → chloride [extracellular] + K+ [extracellular]
   Genes: SLC12A7 or SLC12A4 or SLC12A5 or SLC12A6
   Evidence: PMID 12739168, 8663127
   MetaNetX MNXR100930

153. Neurotransmitter:Sodium Symporter (Nss) Tcdb:2.A.22.3.3, EC 2.3.1.86
   chloride [extracellular] + Na+ [extracellular] + taurine [extracellular] → chloride [cytosol] + Na+ [cytosol] + taurine [cytosol]
   Genes: SLC6A6
   Evidence: PMID 12719981

154. Transport of 3-Ureidopropionate
   3-ureidopropionate [extracellular] + chloride [extracellular] + 2 Na+ [extracellular] ⇌ 3-ureidopropionate [cytosol] + chloride [cytosol] + 2 Na+ [cytosol]

155. Transport of 3-Ureidopropionate
   3-ureidopropionate [extracellular] + H+ [extracellular] ⇌ 3-ureidopropionate [cytosol] + H+ [cytosol]

156. Transport of 3-Ureidopropionate
   3-ureidopropionate [extracellular] ⇌ 3-ureidopropionate [cytosol]
   MetaNetX MNXR155019

157. Betaine Transport by Bgt
   betaine [extracellular] + 2 chloride [extracellular] + 3 Na+ [extracellular] ⇌ betaine [cytosol] + 2 chloride [cytosol] + 3 Na+ [cytosol]
   Genes: SLC6A12

158. transport of betaine (cytosol to mitochondria)
   betaine [cytosol] ⇌ betaine [mitochondria]
   Rhea 28943; MetaNetX MNXR100317

159. GABA Transport by Bgt
   4-aminobutyrate [extracellular] + 2 chloride [extracellular] + 3 Na+ [extracellular] ⇌ 4-aminobutyrate [cytosol] + 2 chloride [cytosol] + 3 Na+ [cytosol]
   Genes: SLC6A12

160. transport of 4-aminobutyrate (cytosol to mitochondria)
   4-aminobutyrate [cytosol] ⇌ 4-aminobutyrate [mitochondria]
   Rhea 35035; MetaNetX MNXR94993

161. transport of 4-aminobutyrate (cytosol to extracellular)
   3 4-aminobutyrate [cytosol] + ATP [cytosol] + H2O [cytosol] → 3 4-aminobutyrate [extracellular] + ADP [cytosol] + H+ [cytosol] + Pi [cytosol]
   Genes: SLC32A1
   MetaNetX MNXR99916

162. transport of 4-aminobutyrate (cytosol to extracellular)
   4-aminobutyrate [extracellular] + 2 Na+ [extracellular] → 4-aminobutyrate [cytosol] + 2 Na+ [cytosol]
   Genes: SLC6A13 or SLC6A12 or SLC6A11 or SLC6A1
   MetaNetX MNXR95192

163. transport of 4-aminobutyrate (cytosol to nucleus)
   4-aminobutyrate [cytosol] ⇌ 4-aminobutyrate [nucleus]
   Rhea 35035; MetaNetX MNXR94993

164. transport of 4-aminobutyrate (cytosol to lysosome)
   4-aminobutyrate [cytosol] + H+ [cytosol] ⇌ 4-aminobutyrate [lysosome] + H+ [lysosome]
   Genes: SLC36A1
   MetaNetX MNXR94994

165. transport of 4-aminobutyrate (cytosol to extracellular)
   4-aminobutyrate [extracellular] + H+ [extracellular] → 4-aminobutyrate [cytosol] + H+ [cytosol]
   Genes: SLC36A1
   MetaNetX MNXR94994

166. transport of 4-aminobutyrate and chloride (cytosol to extracellular)
   4-aminobutyrate [extracellular] + chloride [extracellular] + 2 Na+ [extracellular] → 4-aminobutyrate [cytosol] + chloride [cytosol] + 2 Na+ [cytosol]
   Genes: SLC6A13 or SLC6A11 or SLC6A1

167. Malonate Transport, Antiport with Chloride
   chloride [extracellular] + malonate [cytosol] ⇌ chloride [cytosol] + malonate [extracellular]
   Evidence: PMID 3627105

168. Transport of L-Cysteate, Taurine Transport System
   chloride [extracellular] + L-cysteate [extracellular] + 2 Na+ [extracellular] ⇌ chloride [cytosol] + L-cysteate [cytosol] + 2 Na+ [cytosol]
   Evidence: PMID 4716833

169. 2-Methylbutyrylglycine Transport, Extracellular
   2-methylbutyrylglycine [cytosol] + chloride [cytosol] + 3 Na+ [cytosol] ⇌ 2-methylbutyrylglycine [extracellular] + chloride [extracellular] + 3 Na+ [extracellular]
   Genes: SLC6A5
   Evidence: PMID 16899062, 2345678, 15817498, 12719981

170. transport of chloride (cytosol to extracellular)
   2 chloride [extracellular] + K+ [extracellular] + Na+ [extracellular] → 2 chloride [cytosol] + K+ [cytosol] + Na+ [cytosol]
   Genes: SLC12A2 or SLC12A1
   Evidence: PMID 12739168, 8640224
   MetaNetX MNXR101968

171. 3-Methyl-Crotonyl-Glycine Transport, Extracellular
   3-methylcrotonoylglycine [cytosol] + chloride [cytosol] + 3 Na+ [cytosol] ⇌ 3-methylcrotonoylglycine [extracellular] + chloride [extracellular] + 3 Na+ [extracellular]
   Genes: SLC6A5
   Evidence: PMID 20649585, 12719981

172. transport of chloride and taurine (cytosol to extracellular)
   chloride [extracellular] + 2 Na+ [extracellular] + taurine [extracellular] → chloride [cytosol] + 2 Na+ [cytosol] + taurine [cytosol]
   Genes: SLC6A6
   Evidence: PMID 12719981

173. Isovalerylglycine Transport, Extracellular
   chloride [cytosol] + isovalerylglycine [cytosol] + 3 Na+ [cytosol] ⇌ chloride [extracellular] + isovalerylglycine [extracellular] + 3 Na+ [extracellular]
   Evidence: PMID 20649585, 12719981

174. transport of chloride and glycine (cytosol to extracellular)
   chloride [extracellular] + glycine [extracellular] + 2 Na+ [extracellular] → chloride [cytosol] + glycine [cytosol] + 2 Na+ [cytosol]
   Genes: SLC6A9 or SLC6A14
   Evidence: PMID 12719981

175. Chloride Hydroxide Mitochondrial Transport
   chloride [mitochondria] + hydroxide [cytosol] ⇌ chloride [cytosol] + hydroxide [mitochondria]

176. CLCFTRtm
   chloride [cytosol] ⇌ chloride [mitochondria]
   Rhea 29826, 29823

177. Transport of Glycine via Proton Symport, Reversible, Lysosomal, EC 2.7.1.31
   glycine [lysosome] + H+ [lysosome] ⇌ glycine [cytosol] + H+ [cytosol]
   Genes: SLC36A1
   Evidence: PMID 11390972, 11959859
   Rhea 28902, 28899; MetaNetX MNXR100368

178. transport of glycine (cytosol to peroxisome)
   glycine [cytosol] ⇌ glycine [peroxisome]
   Genes: PXMP2
   Evidence: PMID 19352492
   Rhea 70715; MetaNetX MNXR100371
   Note: PXMP2 forms a non-selective pore in the peroxisomal membrane; Pxmp2-/- mice keep part of this permeability (PMID:19352492)

179. transport of glycine (cytosol to mitochondria)
   glycine [cytosol] ⇌ glycine [mitochondria]
   Genes: SLC25A38
   Evidence: PMID 27476175
   Rhea 70715; MetaNetX MNXR100371

180. transport of alanine and glycine (cytosol to extracellular)
   alanine [cytosol] + glycine [extracellular] ⇌ alanine [extracellular] + glycine [cytosol]
   Genes: SLC7A5 or SLC7A10 or SLC3A2
   Evidence: PMID 14770309, 14770310
   Rhea 74019; MetaNetX MNXR95691

181. transport of alanine (cytosol to extracellular)
   alanine [extracellular] → alanine [cytosol]
   Genes: (SLC7A8 and SLC3A2) or SLC7A5 or SLC36A1 or SLC7A10 or SLC7A7
   Evidence: PMID 12930836, 16288981, 911815, 10049700, 10574970, 11389679, 11557028, 11564694, 12824232, 14574404
   Rhea 70719

182. L-Alanine Reversible Transport via Proton Symport, Lysosomal
   alanine [lysosome] + H+ [lysosome] ⇌ alanine [cytosol] + H+ [cytosol]
   Genes: SLC36A1
   Evidence: PMID 11390972, 11959859
   MetaNetX MNXR151244

183. transport of alanine (cytosol to peroxisome)
   alanine [cytosol] ⇌ alanine [peroxisome]
   Genes: PXMP2
   Evidence: PMID 19352492
   Rhea 70719; MetaNetX MNXR95706
   Note: PXMP2 forms a non-selective pore in the peroxisomal membrane; Pxmp2-/- mice keep part of this permeability (PMID:19352492)

184. transport of alanine (cytosol to mitochondria)
   alanine [cytosol] ⇌ alanine [mitochondria]
   Genes: SFXN1
   Evidence: PMID 30442778
   Rhea 70719; MetaNetX MNXR95706

185. transport of alanine and glutamine (cytosol to extracellular)
   alanine [cytosol] + glutamine [extracellular] ⇌ alanine [extracellular] + glutamine [cytosol]
   Genes: SLC7A5 or SLC7A10 or SLC3A2
   Evidence: PMID 14770309, 14770310
   MetaNetX MNXR95689

186. transport of alanine (cytosol to extracellular)
   alanine [extracellular] + Na+ [extracellular] → alanine [cytosol] + Na+ [cytosol]
   Genes: SLC6A15 or SLC1A5 or SLC38A1 or SLC1A4 or SLC38A2 or SLC38A4 or SLC6A19
   Evidence: PMID 12845534, 10823827, 11452978, 15632147
   Rhea 29283; MetaNetX MNXR95692

187. transport of alanine and serine (cytosol to extracellular)
   alanine [cytosol] + serine [extracellular] ⇌ alanine [extracellular] + serine [cytosol]
   Genes: SLC7A5
   Evidence: PMID 14770309, 14770310
   Rhea 74023; MetaNetX MNXR105516

188. transport of alanine (cytosol to extracellular)
   alanine [extracellular] + H+ [cytosol] + 2 Na+ [extracellular] → alanine [cytosol] + H+ [extracellular] + 2 Na+ [cytosol]
   Genes: SLC38A5 or SLC38A3
   MetaNetX MNXR95705

189. transport of alanine and methionine (cytosol to extracellular)
   alanine [cytosol] + methionine [extracellular] ⇌ alanine [extracellular] + methionine [cytosol]
   Genes: SLC7A5
   Evidence: PMID 14770309, 14770310
   Rhea 74043; MetaNetX MNXR105517

190. transport of alanine and tryptophan (cytosol to extracellular)
   alanine [cytosol] + tryptophan [extracellular] ⇌ alanine [extracellular] + tryptophan [cytosol]
   Genes: SLC7A5
   Evidence: PMID 14770309, 14770310
   MetaNetX MNXR105518

191. transport of alanine and phenylalanine (cytosol to extracellular)
   alanine [cytosol] + phenylalanine [extracellular] ⇌ alanine [extracellular] + phenylalanine [cytosol]
   Genes: SLC7A5
   Evidence: PMID 14770309, 14770310
   Rhea 71043; MetaNetX MNXR105519

192. transport of alanine and tyrosine (cytosol to extracellular)
   alanine [cytosol] + tyrosine [extracellular] ⇌ alanine [extracellular] + tyrosine [cytosol]
   Genes: SLC7A5
   Evidence: PMID 14770309, 14770310
   MetaNetX MNXR105520

193. transport of alanine and cysteine (cytosol to extracellular)
   alanine [cytosol] + cysteine [extracellular] ⇌ alanine [extracellular] + cysteine [cytosol]
   Genes: SLC7A5
   Evidence: PMID 14770309, 14770310
   Rhea 74031; MetaNetX MNXR105521

194. transport of alanine and leucine (cytosol to extracellular)
   alanine [cytosol] + leucine [extracellular] ⇌ alanine [extracellular] + leucine [cytosol]
   Genes: SLC7A5
   Evidence: PMID 14770309, 14770310
   MetaNetX MNXR105522

195. transport of alanine and proline (cytosol to extracellular)
   alanine [cytosol] + proline [extracellular] ⇌ alanine [extracellular] + proline [cytosol]
   Genes: SLC7A5
   Evidence: PMID 14770309, 14770310
   MetaNetX MNXR105523

196. transport of alanine and asparagine (cytosol to extracellular)
   alanine [cytosol] + asparagine [extracellular] ⇌ alanine [extracellular] + asparagine [cytosol]
   Genes: SLC7A5
   Evidence: PMID 14770309, 14770310
   MetaNetX MNXR105524

197. transport of alanine and valine (cytosol to extracellular)
   alanine [cytosol] + valine [extracellular] ⇌ alanine [extracellular] + valine [cytosol]
   Genes: SLC7A5
   Evidence: PMID 14770309, 14770310
   Rhea 74047; MetaNetX MNXR105525

198. transport of alanine and threonine (cytosol to extracellular)
   alanine [cytosol] + threonine [extracellular] ⇌ alanine [extracellular] + threonine [cytosol]
   Genes: SLC7A5
   Evidence: PMID 14770309, 14770310
   Rhea 74027; MetaNetX MNXR105526

199. transport of alanine and homoserine (cytosol to extracellular)
   alanine [cytosol] + homoserine [extracellular] ⇌ alanine [extracellular] + homoserine [cytosol]
   Genes: SLC7A5
   Evidence: PMID 14770309, 14770310
   MetaNetX MNXR105527

200. transport of alanine and isoleucine (cytosol to extracellular)
   alanine [cytosol] + isoleucine [extracellular] ⇌ alanine [extracellular] + isoleucine [cytosol]
   Genes: SLC7A5
   Evidence: PMID 14770309, 14770310
   MetaNetX MNXR105528

201. transport of alanine and glycine (cytosol to extracellular)
   alanine [extracellular] + glycine [cytosol] + Na+ [extracellular] → alanine [cytosol] + glycine [extracellular] + Na+ [cytosol]
   Genes: SLC7A6 or SLC7A5
   Evidence: PMID 14770309, 14770310
   MetaNetX MNXR105629

202. transport of alanine and glycine (cytosol to extracellular)
   alanine [cytosol] + glycine [extracellular] + Na+ [extracellular] → alanine [extracellular] + glycine [cytosol] + Na+ [cytosol]
   Genes: SLC7A6 or SLC7A5
   Evidence: PMID 14770309, 14770310
   MetaNetX MNXR105614

203. transport of alanine and glutamine (cytosol to extracellular)
   alanine [extracellular] + glutamine [cytosol] + Na+ [extracellular] → alanine [cytosol] + glutamine [extracellular] + Na+ [cytosol]
   Genes: SLC7A6 or SLC1A5
   Evidence: PMID 14770309, 14770310
   Rhea 70867; MetaNetX MNXR95688

204. transport of alanine and glutamine (cytosol to extracellular)
   alanine [cytosol] + glutamine [extracellular] + Na+ [extracellular] → alanine [extracellular] + glutamine [cytosol] + Na+ [cytosol]
   Genes: SLC1A5
   Evidence: PMID 14770309, 14770310
   MetaNetX MNXR100246

205. transport of alanine and serine (cytosol to extracellular)
   alanine [extracellular] + Na+ [extracellular] + serine [cytosol] → alanine [cytosol] + Na+ [cytosol] + serine [extracellular]
   Genes: SLC1A5 or SLC1A4
   Evidence: PMID 14770309, 14770310
   MetaNetX MNXR95694

206. transport of alanine and serine (cytosol to extracellular)
   alanine [cytosol] + Na+ [extracellular] + serine [extracellular] → alanine [extracellular] + Na+ [cytosol] + serine [cytosol]
   Genes: SLC1A5 or SLC1A4
   Evidence: PMID 14770309, 14770310
   MetaNetX MNXR104330

207. transport of alanine and methionine (cytosol to extracellular)
   alanine [extracellular] + methionine [cytosol] + Na+ [extracellular] → alanine [cytosol] + methionine [extracellular] + Na+ [cytosol]
   Genes: SLC7A5
   Evidence: PMID 14770309, 14770310
   MetaNetX MNXR105630

208. transport of alanine and methionine (cytosol to extracellular)
   alanine [cytosol] + methionine [extracellular] + Na+ [extracellular] → alanine [extracellular] + methionine [cytosol] + Na+ [cytosol]
   Genes: SLC7A5
   Evidence: PMID 14770309, 14770310
   MetaNetX MNXR105660

209. transport of alanine and tryptophan (cytosol to extracellular)
   alanine [extracellular] + Na+ [extracellular] + tryptophan [cytosol] → alanine [cytosol] + Na+ [cytosol] + tryptophan [extracellular]
   Genes: SLC7A5
   Evidence: PMID 14770309, 14770310
   MetaNetX MNXR105631

210. transport of alanine and tryptophan (cytosol to extracellular)
   alanine [cytosol] + Na+ [extracellular] + tryptophan [extracellular] → alanine [extracellular] + Na+ [cytosol] + tryptophan [cytosol]
   Genes: SLC7A6 or SLC7A5
   Evidence: PMID 14770309, 14770310
   MetaNetX MNXR105675

211. transport of alanine and phenylalanine (cytosol to extracellular)
   alanine [extracellular] + Na+ [extracellular] + phenylalanine [cytosol] → alanine [cytosol] + Na+ [cytosol] + phenylalanine [extracellular]
   Genes: SLC7A5
   Evidence: PMID 14770309, 14770310
   MetaNetX MNXR105632

212. transport of alanine and phenylalanine (cytosol to extracellular)
   alanine [cytosol] + Na+ [extracellular] + phenylalanine [extracellular] → alanine [extracellular] + Na+ [cytosol] + phenylalanine [cytosol]
   Genes: SLC7A6
   Evidence: PMID 14770309, 14770310
   MetaNetX MNXR105690

213. transport of alanine and tyrosine (cytosol to extracellular)
   alanine [extracellular] + Na+ [extracellular] + tyrosine [cytosol] → alanine [cytosol] + Na+ [cytosol] + tyrosine [extracellular]
   Genes: SLC7A5
   Evidence: PMID 14770309, 14770310
   MetaNetX MNXR105633

214. transport of alanine and tyrosine (cytosol to extracellular)
   alanine [cytosol] + Na+ [extracellular] + tyrosine [extracellular] → alanine [extracellular] + Na+ [cytosol] + tyrosine [cytosol]
   Evidence: PMID 14770309, 14770310
   MetaNetX MNXR105705

215. transport of alanine and cysteine (cytosol to extracellular)
   alanine [extracellular] + cysteine [cytosol] + Na+ [extracellular] → alanine [cytosol] + cysteine [extracellular] + Na+ [cytosol]
   Genes: SLC1A5 or SLC1A4
   Evidence: PMID 14770309, 14770310
   MetaNetX MNXR95683

216. transport of alanine and cysteine (cytosol to extracellular)
   alanine [cytosol] + cysteine [extracellular] + Na+ [extracellular] → alanine [extracellular] + cysteine [cytosol] + Na+ [cytosol]
   Genes: SLC1A4
   Evidence: PMID 14770309, 14770310
   MetaNetX MNXR96987

217. transport of alanine and leucine (cytosol to extracellular)
   alanine [extracellular] + leucine [cytosol] + Na+ [extracellular] → alanine [cytosol] + leucine [extracellular] + Na+ [cytosol]
   Genes: SLC7A5
   Evidence: PMID 14770309, 14770310
   MetaNetX MNXR105634

218. transport of alanine and leucine (cytosol to extracellular)
   alanine [cytosol] + leucine [extracellular] + Na+ [extracellular] → alanine [extracellular] + leucine [cytosol] + Na+ [cytosol]
   Evidence: PMID 14770309, 14770310
   MetaNetX MNXR105730

219. transport of alanine and proline (cytosol to extracellular)
   alanine [extracellular] + Na+ [extracellular] + proline [cytosol] → alanine [cytosol] + Na+ [cytosol] + proline [extracellular]
   Genes: SLC7A5
   Evidence: PMID 14770309, 14770310
   MetaNetX MNXR105635

220. transport of alanine and asparagine (cytosol to extracellular)
   alanine [cytosol] + asparagine [extracellular] + Na+ [extracellular] → alanine [extracellular] + asparagine [cytosol] + Na+ [cytosol]
   Genes: SLC1A5
   Evidence: PMID 14770309, 14770310
   MetaNetX MNXR96052

221. transport of alanine and asparagine (cytosol to extracellular)
   alanine [extracellular] + asparagine [cytosol] + Na+ [extracellular] → alanine [cytosol] + asparagine [extracellular] + Na+ [cytosol]
   Genes: SLC1A5
   Evidence: PMID 14770309, 14770310
   MetaNetX MNXR95680

222. transport of alanine and valine (cytosol to extracellular)
   alanine [cytosol] + Na+ [extracellular] + valine [extracellular] → alanine [extracellular] + Na+ [cytosol] + valine [cytosol]
   Genes: SLC7A6
   Evidence: PMID 14770309, 14770310
   MetaNetX MNXR105770

223. transport of alanine and valine (cytosol to extracellular)
   alanine [extracellular] + Na+ [extracellular] + valine [cytosol] → alanine [cytosol] + Na+ [cytosol] + valine [extracellular]
   Evidence: PMID 14770309, 14770310
   MetaNetX MNXR105636

224. transport of alanine and threonine (cytosol to extracellular)
   alanine [cytosol] + Na+ [extracellular] + threonine [extracellular] → alanine [extracellular] + Na+ [cytosol] + threonine [cytosol]
   Genes: SLC1A5 or SLC1A4
   Evidence: PMID 14770309, 14770310
   MetaNetX MNXR104835

225. transport of alanine and threonine (cytosol to extracellular)
   alanine [extracellular] + Na+ [extracellular] + threonine [cytosol] → alanine [cytosol] + Na+ [cytosol] + threonine [extracellular]
   Genes: SLC7A6 or SLC1A5 or SLC1A4
   Evidence: PMID 14770309, 14770310
   MetaNetX MNXR95700

226. transport of alanine and lysine (cytosol to extracellular)
   alanine [cytosol] + lysine [extracellular] → alanine [extracellular] + lysine [cytosol]
   Genes: SLC7A9 and SLC7A6 and SLC3A1
   Evidence: PMID 14770309, 14770310
   MetaNetX MNXR105904

227. transport of alanine and homoserine (cytosol to extracellular)
   alanine [extracellular] + homoserine [cytosol] + Na+ [extracellular] → alanine [cytosol] + homoserine [extracellular] + Na+ [cytosol]
   Genes: SLC7A5
   Evidence: PMID 14770309, 14770310
   MetaNetX MNXR105637

228. transport of alanine and arginine (cytosol to extracellular)
   alanine [cytosol] + arginine [extracellular] → alanine [extracellular] + arginine [cytosol]
   Genes: SLC7A9 and SLC7A6 and SLC3A1
   Evidence: PMID 14770309, 14770310
   MetaNetX MNXR105920

229. transport of alanine and isoleucine (cytosol to extracellular)
   alanine [extracellular] + isoleucine [cytosol] + Na+ [extracellular] → alanine [cytosol] + isoleucine [extracellular] + Na+ [cytosol]
   Genes: SLC7A5
   Evidence: PMID 14770309, 14770310
   MetaNetX MNXR105638

230. transport of alanine and ornithine (cytosol to extracellular)
   alanine [cytosol] + ornithine [extracellular] → alanine [extracellular] + ornithine [cytosol]
   Genes: SLC7A9 and SLC7A6 and SLC3A1
   Evidence: PMID 14770309, 14770310
   MetaNetX MNXR102217

231. transport of alanine and lysine (cytosol to extracellular)
   alanine [extracellular] + lysine [cytosol] + Na+ [extracellular] → alanine [cytosol] + lysine [extracellular] + Na+ [cytosol]
   Genes: SLC7A6
   Evidence: PMID 14770309, 14770310
   MetaNetX MNXR105829

232. transport of alanine and histidine (cytosol to extracellular)
   alanine [cytosol] + histidine [extracellular] → alanine [extracellular] + histidine [cytosol]
   Genes: SLC7A9 and SLC7A6 and SLC3A1
   Evidence: PMID 14770309, 14770310
   MetaNetX MNXR105950

233. transport of alanine and arginine (cytosol to extracellular)
   alanine [extracellular] + arginine [cytosol] + Na+ [extracellular] → alanine [cytosol] + arginine [extracellular] + Na+ [cytosol]
   Genes: SLC7A6
   Evidence: PMID 14770309, 14770310
   MetaNetX MNXR105830

234. transport of alanine and citrulline (cytosol to extracellular)
   alanine [cytosol] + citrulline [extracellular] → alanine [extracellular] + citrulline [cytosol]
   Genes: SLC7A9 and SLC7A6 and SLC3A1
   Evidence: PMID 14770309, 14770310
   MetaNetX MNXR105966

235. transport of alanine and ornithine (cytosol to extracellular)
   alanine [extracellular] + Na+ [extracellular] + ornithine [cytosol] → alanine [cytosol] + Na+ [cytosol] + ornithine [extracellular]
   Genes: SLC7A6
   Evidence: PMID 14770309, 14770310
   MetaNetX MNXR105831

236. Transport of L-Cystine (L-Alanine antiport) by B0, +At Transporter
   alanine [cytosol] + cystine [extracellular] → alanine [extracellular] + cystine [cytosol]
   Genes: SLC7A9 and SLC3A1
   Evidence: PMID 10958334, 19184091, 18195088, 11546643
   MetaNetX MNXR97011

237. transport of alanine and histidine (cytosol to extracellular)
   alanine [extracellular] + histidine [cytosol] + Na+ [extracellular] → alanine [cytosol] + histidine [extracellular] + Na+ [cytosol]
   Genes: SLC7A6
   Evidence: PMID 14770309, 14770310
   MetaNetX MNXR105832

238. transport of histidine (cytosol to extracellular)
   histidine [cytosol] ⇌ histidine [extracellular]
   Genes: (SLC7A8 and SLC3A2) or SLC7A2 or SLC7A5 or SLC36A1 or SLC7A7 or SLC7A3
   Evidence: PMID 14770310, 11004451, 15465786, 16082501, 17466261, 7718542, 10049700, 10072483, 10391915, 10574970, 11311135, 11389679, 11557028, 11564694, 11742812, 11827462, 12117417, 12824232, 14574404, 7690540, 9751058, 9759917, 12883891, 16288981, 1904693, 4424190, 6432599, 9868191
   Rhea 72807; MetaNetX MNXR100649

239. transport of histidine (cytosol to extracellular)
   histidine [extracellular] + Na+ [extracellular] → histidine [cytosol] + Na+ [cytosol]
   Genes: SLC38A2 or SLC38A4
   Evidence: PMID 10823827, 12845534
   Rhea 71583; MetaNetX MNXR100646

240. transport of histidine and lysine (cytosol to extracellular)
   histidine [cytosol] + lysine [extracellular] ⇌ histidine [extracellular] + lysine [cytosol]
   Genes: SLC7A6 or SLC7A5
   Evidence: PMID 14770309, 14770310
   MetaNetX MNXR105608

241. transport of histidine (cytosol to extracellular)
   H+ [cytosol] + histidine [extracellular] + 2 Na+ [extracellular] → H+ [extracellular] + histidine [cytosol] + 2 Na+ [cytosol]
   Genes: SLC38A3
   MetaNetX MNXR100648

242. transport of arginine and histidine (cytosol to extracellular)
   arginine [cytosol] + histidine [extracellular] ⇌ arginine [extracellular] + histidine [cytosol]
   Genes: SLC7A6 or SLC7A5
   Evidence: PMID 14770309, 14770310
   Rhea 71063; MetaNetX MNXR105610

243. transport of arginine (cytosol to extracellular)
   arginine [extracellular] → arginine [cytosol]
   Genes: SLC7A2 or SLC38A4 or SLC7A1 or SLC7A3
   Evidence: PMID 17466261, 7718542, 10049700, 10072483, 10391915, 10574970, 11004451, 11311135, 11389679, 11557028, 11564694, 11742812, 11827462, 12117417, 12824232, 14574404, 14770310, 7690540, 9751058, 9759917, 12883891, 16288981, 1904693, 4424190, 6432599, 9868191, 15465786, 16082501
   Rhea 32143; MetaNetX MNXR95951

244. Arginine Mitochondrial Transport via Ornithine Carrier, EC 4.3.2.1
   arginine [cytosol] + H+ [mitochondria] ⇌ arginine [mitochondria] + H+ [cytosol]
   Genes: SLC25A15 or SLC25A2
   Evidence: PMID 14598172, 8132483
   MetaNetX MNXR95954

245. transport of arginine and lysine (cytosol to mitochondria)
   arginine [mitochondria] + H+ [inner mitochondria] + lysine [cytosol] → arginine [cytosol] + H+ [mitochondria] + lysine [mitochondria]
   Genes: SLC25A2
   Evidence: PMID 14598172
   MetaNetX MNXR106279

246. transport of arginine and lysine (cytosol to extracellular)
   arginine [cytosol] + lysine [extracellular] ⇌ arginine [extracellular] + lysine [cytosol]
   Genes: SLC7A6 or SLC7A5 or SLC3A2
   Evidence: PMID 14770309, 14770310
   Rhea 70827; MetaNetX MNXR95944

247. transport of arginine and ornithine (cytosol to extracellular)
   arginine [cytosol] + ornithine [extracellular] ⇌ arginine [extracellular] + ornithine [cytosol]
   Genes: SLC7A6 or SLC7A5
   Evidence: PMID 14770309, 14770310
   Rhea 34991; MetaNetX MNXR95946

248. transport of arginine and citrulline (cytosol to extracellular)
   arginine [cytosol] + citrulline [extracellular] ⇌ arginine [extracellular] + citrulline [cytosol]
   Genes: SLC7A6 or SLC7A5
   Evidence: PMID 14770309, 14770310
   MetaNetX MNXR105611

249. transport of arginine and glycine (cytosol to extracellular)
   arginine [extracellular] + glycine [cytosol] → arginine [cytosol] + glycine [extracellular]
   Genes: SLC7A9 and SLC7A6 and SLC3A1
   Evidence: PMID 14770309, 14770310
   MetaNetX MNXR105919

250. transport of arginine and glycine (cytosol to extracellular)
   arginine [cytosol] + glycine [extracellular] + Na+ [extracellular] → arginine [extracellular] + glycine [cytosol] + Na+ [cytosol]
   Genes: SLC7A6
   Evidence: PMID 14770309, 14770310
   MetaNetX MNXR105825

251. transport of arginine and glutamine (cytosol to extracellular)
   arginine [extracellular] + glutamine [cytosol] → arginine [cytosol] + glutamine [extracellular]
   Genes: SLC7A9 and SLC7A6 and SLC3A1
   Evidence: PMID 14770309, 14770310
   MetaNetX MNXR105921

252. transport of arginine and glutamine (cytosol to extracellular)
   arginine [cytosol] + glutamine [extracellular] + Na+ [extracellular] → arginine [extracellular] + glutamine [cytosol] + Na+ [cytosol]
   Genes: SLC7A6
   Evidence: PMID 14770309, 14770310
   Rhea 70835; MetaNetX MNXR105835

253. transport of arginine and serine (cytosol to extracellular)
   arginine [extracellular] + serine [cytosol] → arginine [cytosol] + serine [extracellular]
   Genes: SLC7A9 and SLC7A6 and SLC3A1
   Evidence: PMID 14770309, 14770310
   MetaNetX MNXR105922

254. transport of arginine and serine (cytosol to extracellular)
   arginine [cytosol] + Na+ [extracellular] + serine [extracellular] → arginine [extracellular] + Na+ [cytosol] + serine [cytosol]
   Genes: SLC7A6
   Evidence: PMID 14770309, 14770310
   MetaNetX MNXR105839

255. transport of arginine and methionine (cytosol to extracellular)
   arginine [extracellular] + methionine [cytosol] → arginine [cytosol] + methionine [extracellular]
   Genes: SLC7A9 and SLC7A6 and SLC3A1
   Evidence: PMID 14770309, 14770310
   MetaNetX MNXR105923

256. transport of arginine and methionine (cytosol to extracellular)
   arginine [cytosol] + methionine [extracellular] + Na+ [extracellular] → arginine [extracellular] + methionine [cytosol] + Na+ [cytosol]
   Genes: SLC7A6
   Evidence: PMID 14770309, 14770310
   Rhea 70843; MetaNetX MNXR105844

257. transport of arginine and tryptophan (cytosol to extracellular)
   arginine [extracellular] + tryptophan [cytosol] → arginine [cytosol] + tryptophan [extracellular]
   Genes: SLC7A9 and SLC7A6 and SLC3A1
   Evidence: PMID 14770309, 14770310
   MetaNetX MNXR105924

258. transport of arginine and tryptophan (cytosol to extracellular)
   arginine [cytosol] + Na+ [extracellular] + tryptophan [extracellular] → arginine [extracellular] + Na+ [cytosol] + tryptophan [cytosol]
   Genes: SLC7A6
   Evidence: PMID 14770309, 14770310
   MetaNetX MNXR105849

259. transport of arginine and phenylalanine (cytosol to extracellular)
   arginine [extracellular] + phenylalanine [cytosol] → arginine [cytosol] + phenylalanine [extracellular]
   Genes: SLC7A9 and SLC7A6 and SLC3A1
   Evidence: PMID 14770309, 14770310
   Rhea 71067; MetaNetX MNXR105925

260. transport of arginine and phenylalanine (cytosol to extracellular)
   arginine [cytosol] + Na+ [extracellular] + phenylalanine [extracellular] → arginine [extracellular] + Na+ [cytosol] + phenylalanine [cytosol]
   Genes: SLC7A6
   Evidence: PMID 14770309, 14770310
   MetaNetX MNXR105854

261. transport of arginine and tyrosine (cytosol to extracellular)
   arginine [extracellular] + tyrosine [cytosol] → arginine [cytosol] + tyrosine [extracellular]
   Genes: SLC7A9 and SLC7A6 and SLC3A1
   Evidence: PMID 14770309, 14770310
   MetaNetX MNXR105926

262. transport of arginine and tyrosine (cytosol to extracellular)
   arginine [cytosol] + Na+ [extracellular] + tyrosine [extracellular] → arginine [extracellular] + Na+ [cytosol] + tyrosine [cytosol]
   Genes: SLC7A6
   Evidence: PMID 14770309, 14770310
   MetaNetX MNXR105859

263. transport of arginine and cysteine (cytosol to extracellular)
   arginine [extracellular] + cysteine [cytosol] → arginine [cytosol] + cysteine [extracellular]
   Genes: SLC7A9 and SLC7A6 and SLC3A1
   Evidence: PMID 14770309, 14770310
   Rhea 71071; MetaNetX MNXR105927

264. transport of arginine and cysteine (cytosol to extracellular)
   arginine [cytosol] + cysteine [extracellular] + Na+ [extracellular] → arginine [extracellular] + cysteine [cytosol] + Na+ [cytosol]
   Genes: SLC7A6
   Evidence: PMID 14770309, 14770310
   Rhea 70847; MetaNetX MNXR105864

265. transport of arginine and leucine (cytosol to extracellular)
   arginine [extracellular] + leucine [cytosol] → arginine [cytosol] + leucine [extracellular]
   Genes: SLC7A9 and SLC7A6 and SLC3A1
   Evidence: PMID 14770309, 14770310
   Rhea 71059; MetaNetX MNXR105928

266. transport of arginine and leucine (cytosol to extracellular)
   arginine [cytosol] + leucine [extracellular] + Na+ [extracellular] → arginine [extracellular] + leucine [cytosol] + Na+ [cytosol]
   Genes: SLC7A6 or SLC7A7 or SLC3A2
   Evidence: PMID 14770309, 14770310
   Rhea 70831; MetaNetX MNXR105869

267. transport of arginine and proline (cytosol to extracellular)
   arginine [extracellular] + proline [cytosol] → arginine [cytosol] + proline [extracellular]
   Genes: SLC7A9 and SLC7A6 and SLC3A1
   Evidence: PMID 14770309, 14770310
   MetaNetX MNXR105929

268. transport of arginine and proline (cytosol to extracellular)
   arginine [cytosol] + Na+ [extracellular] + proline [extracellular] → arginine [extracellular] + Na+ [cytosol] + proline [cytosol]
   Genes: SLC7A6
   Evidence: PMID 14770309, 14770310
   MetaNetX MNXR105874

269. transport of arginine and asparagine (cytosol to extracellular)
   arginine [extracellular] + asparagine [cytosol] → arginine [cytosol] + asparagine [extracellular]
   Genes: SLC7A9 and SLC7A6 and SLC3A1
   Evidence: PMID 14770309, 14770310
   MetaNetX MNXR105930

Subsystem: Transport reactions